One subsystem of 1261070.4 (emmamglass/bacterialvaginosis_interactions), a genome-scale metabolic model of Gardnerella vaginalis JCP8481B: 3 reactions and 3 genes.
The model file names no subsystems; reactions are grouped by the subsystem or pathway that their identifiers have in BiGG, VMH, KEGG or MetaCyc, so a group may be only a fragment of its pathway.
Gene identifiers with a prefix, such as cthm:CFE_0172, appear to be sequence matches in KEGG and can belong to other species.

1. carbon-monoxide,water:ferredoxin oxidoreductase, EC 1.2.7.4
   Reducedferredoxin + CO2 + 3 H+ ⇌ CO + Oxidizedferredoxin + H2O  (cytosol)
   Genes: cthm:CFE_0172

2. 5,10-methylenetetrahydromethanopterin:glycine hydroxymethyltransferase, EC 2.1.2.-, 2.1.2.1
   H4MPT + L-Serine ⇌ 5,10-Methylenetetrahydromethanopterin + H2O + Glycine  (cytosol)
   Genes: emt:CPZ25_004365

3. Fructose-Bisphosphate Aldolase, Putative, EC 4.1.2.13
   Glycerone-phosphate + Glyceraldehyde3-phosphate ⇌ D-fructose-1,6-bisphosphate  (cytosol)
   Genes: gva:HMPREF0424_0114

Subsystem: Methane metabolism